Shewanella_sp__NWS_MAG_00001__testmultiplegenomes_RAST_fbamodel_SEED_model (TheMEMOLab/SalmonMicrobialGenomeAtlas_SMGA): Biotin metabolism
Organism: Shewanella sp.
6 reactions and 6 genes.
The model file names no subsystems; reactions are grouped by the subsystem or pathway that their identifiers have in BiGG, VMH, KEGG or MetaCyc, so a group may be only a fragment of its pathway.

1. Biotin:CoA ligase (AMP-forming), EC 6.2.1.11, 6.3.4.10, 6.3.4.11
   ATP + BIOT -> PPi + Biotinyl-5-AMP  (cytosol_0)
   Genes: Shewanella_sp._NWS_MAG_00001__testmultiplegenomes.RAST.CDS.3411

2. Biotinyl-5'-AMP:apo-[carboxylase] ligase (AMP-forming), EC 6.3.4.10, 6.3.4.11, 6.3.4.15
   Biotinyl-5-AMP + Apo-[carboxylase] <-> AMP + H+ + Holo-[carboxylase]  (cytosol_0)
   Genes: Shewanella_sp._NWS_MAG_00001__testmultiplegenomes.RAST.CDS.3411

3. 6 Carboxyhexanoyl CoA L alanine C carboxyhexanoyltransferase decarboxylating, EC 2.3.1.47
   L-Alanine + H+ + Pimeloyl-CoA -> CoA + CO2 + 8-Amino-7-oxononanoate  (cytosol_0)
   Genes: Shewanella_sp._NWS_MAG_00001__testmultiplegenomes.RAST.CDS.2317

4. S-Adenosyl-L-methionine:8-amino-7-oxononanoate aminotransferase, EC 2.6.1.62
   S-Adenosyl-L-methionine + 8-Amino-7-oxononanoate <-> 7-8-Diaminononanoate + S-Adenosyl-4-methylthio-2-oxobutanoate  (cytosol_0)
   Genes: Shewanella_sp._NWS_MAG_00001__testmultiplegenomes.RAST.CDS.2319

5. 7,8-Diaminononanoate:carbon-dioxide cyclo-ligase, EC 6.3.3.3
   ATP + CO2 + 7-8-Diaminononanoate -> ADP + Phosphate + 3 H+ + Dethiobiotin  (cytosol_0)
   Genes: Shewanella_sp._NWS_MAG_00001__testmultiplegenomes.RAST.CDS.2315 or Shewanella_sp._NWS_MAG_00001__testmultiplegenomes.RAST.CDS.207

6. pimelyl acyl carrier protein methyl ester hydrolase, EC 3.1.1.85
   H2O + O-[S-(6-methoxycarbonylhexanoyl)pantetheine-4'-phosphoryl]-L-serine(1-) residue <-> Methanol + 7-Hydroxy-7-oxoheptanoyl-[acyl-carrier protein]  (cytosol_0)
   Genes: Shewanella_sp._NWS_MAG_00001__testmultiplegenomes.RAST.CDS.2358

Genes: Shewanella_sp._NWS_MAG_00001__testmultiplegenomes.RAST.CDS.3411, Shewanella_sp._NWS_MAG_00001__testmultiplegenomes.RAST.CDS.2319, Shewanella_sp._NWS_MAG_00001__testmultiplegenomes.RAST.CDS.2315, Shewanella_sp._NWS_MAG_00001__testmultiplegenomes.RAST.CDS.207, Shewanella_sp._NWS_MAG_00001__testmultiplegenomes.RAST.CDS.2317, Shewanella_sp._NWS_MAG_00001__testmultiplegenomes.RAST.CDS.2358